One subsystem of Yersinia pestis CO92 SEED model (ModelSEED/ProjectNotebooks), a genome-scale metabolic model of Yersinia pestis CO92: 8 reactions and 8 genes.

- 2-Oxoglutarate + N-Acetylornithine ⇌ L-Glutamate + 2-Acetamido-5-oxopentanoate in the cytosol. N2-Acetyl-L-ornithine:2-oxoglutarate aminotransferase (EC 2.6.1.11), encoded by peg.4098.
- Acetyl-CoA + L-Glutamate → CoA + H+ + N-Acetyl-L-glutamate in the cytosol. Acetyl-CoA:L-glutamate N-acetyltransferase (EC 2.3.1.1), encoded by peg.1152.
- ATP + H+ + N-Acetyl-L-glutamate ⇌ ADP + n-acetylglutamyl-phosphate in the cytosol. ATP:N-acetyl-L-glutamate 5-phosphotransferase (EC 2.7.2.8), encoded by peg.3885.
- NADPH + n-acetylglutamyl-phosphate → NADP + Phosphate + 2-Acetamido-5-oxopentanoate in the cytosol. N-Acetyl-L-glutamate-5-semialdehyde:NADP+ 5-oxidoreductase (EC 1.2.1.38), encoded by peg.3886.
- H2O + N-Acetylornithine ⇌ Acetate + Ornithine in the cytosol. N2-Acetyl-L-ornithine amidohydrolase (EC 3.5.1.14), encoded by peg.3887.
- Ornithine + Carbamoylphosphate → Phosphate + 2 H+ + Citrulline in the cytosol. Carbamoyl-phosphate:L-ornithine carbamoyltransferase (EC 2.1.3.3), encoded by peg.3423.
- ATP + L-Aspartate + Citrulline ⇌ PPi + AMP + L-Argininosuccinate in the cytosol. L-Citrulline:L-aspartate ligase (AMP-forming) (EC 6.3.4.5), encoded by peg.1669.
- L-Argininosuccinate ⇌ L-Arginine + Fumarate in the cytosol. N-(L-Argininosuccinate) arginie-lyase (EC 4.3.2.1), encoded by peg.3884.

Subsystem: Arginine Biosynthesis